Organism: Saccharomyces cerevisiae
Category: Metabolite Pathway / Metabolic

## Description
The biosynthesis of cardiolipin (CL) begins in the endoplasmic reticulum. Glycerone phosphate interacts with an NADPH resulting in the release of NADP and glycerol 3-phosphate. Glycerol 3-phosphate reacts with glycerol-3-phosphate O-acyltransferase resulting in the release of 1-acyl-sn-glycerol 3-phosphate (lysophosphatidic acid or LysoPA). The resulting compound reacts with an acyl-CoA via lysophosphatidate acyltransferase, resulting in the release of a phosphatidic acid (PA or 1,2-diacyl-sn-glycerol 3-phosphate). Phosphatidic acid is transported to the mitochondrial outer membrane. Once in, it gets transported into the mitochondrial inner membrane. The phosphatidic acid reacts with cytidine triphosphate through a phosphatidate cytidyltransferase resulting in the release of a CDP-diacylglycerol (CDP-DG). The resulting compound reacts with a glycerol 3-phosphate through a CDP-diacylglycerol-glycerol-3-phosphate 3-phosphatidyltransferase resulting in the release of cytidine monophosphate and phosphatidylglycerophosphate (PGP). PGP reacts with phosphatidylglycerophosphatase GEP4 resulting in the release of phosphatidylglycerol (PG). PG reacts with a CDP-DG through a cardiolipin synthase resulting in the release of CL and cytidine monophosphate. Cardiolipin remodelling begins with the removal of an acyl chain to form 1-monolysocardiolipin (1-MLCL) via the lipase Cld1p. This is followed by the enzyme Taz1p transferring an acyl chain from a phospholipid (e.g. phosphatidylcholine) to reform cardiolipin.

## Reactions
1. Hydrogen Ion + Glycerone phosphate + NADPH => NADP + Glycerol 3-phosphate
2. (2E)-Hexadecenoyl-CoA + Glycerol 3-phosphate => Coenzyme A + 1-palmitoylglycerol 3-phosphate; enzyme: Glycerol-3-phosphate O-acyltransferase (GPT2, SCT1)
3. Palmityl-CoA + 1-palmitoylglycerol 3-phosphate => Coenzyme A + PA(12:0/16:0); enzyme: oleoyl-CoA: lysophosphatidate acyltransferase (LOA1, ALE1, TGL4, SLC1, TGL5)
4. Transport: PA(12:0/16:0) [Mitochondrial Outer Membrane] => PA(12:0/16:0) [Inner Membrane]; transporter: Ups1/Mdm35p heterodimer (UPS1, MDM35)
5. Transport: PA(12:0/16:0) [Endoplasmic Reticulum] => PA(12:0/16:0) [Mitochondrial Outer Membrane]; transporter: ERMES COMPLEX (MMM1, MDM12, MDM10, MDM34)
6. PA(12:0/16:0) + Cytidine triphosphate + Hydrogen Ion => CDP-DG(12:0/16:0) + Pyrophosphate; enzyme: Phosphatidate cytidylyltransferase (CDS1, TAM41); EC 2.7.7.41
7. CDP-DG(12:0/16:0) + Glycerol 3-phosphate => Cytidine monophosphate + PGP(16:0/16:0) + Hydrogen Ion; enzyme: CDP-diacylglycerol--glycerol-3-phosphate 3-phosphatidyltransferase (PGS1); EC 2.7.8.5
8. Water + PGP(16:0/16:0) => PG(16:0/16:0) + Phosphate; enzyme: Phosphatidylglycerophosphatase GEP4, mitochondrial (GEP4); EC 3.1.3.27
9. PG(16:0/16:0) + CDP-DG(16:0/16:0) => Cytidine monophosphate + Hydrogen Ion + CL(12:0/16:0/16:1(11Z)/22:1(11Z)); enzyme: Cardiolipin synthase (CMP-forming) (CRD1); EC 2.7.8.41
10. CL(12:0/16:0/16:1(11Z)/22:1(11Z)) => CL(12:0/16:0/16:1(11Z)/22:1(11Z)) (the change is not specified)
11. CL(12:0/16:0/16:1(11Z)/22:1(11Z)) => 1-MLCL(0:0/16:0/16:0/16:0); enzyme: lipase Cldp1 (CENPK1137D_3078)
12. 1-MLCL(0:0/16:0/16:0/16:0) => 2-MLCL(16:0/16:0/16:0/0:0)
13. 2-MLCL(16:0/16:0/16:0/0:0) => 2-MLCL(16:0/16:0/16:0/0:0) (the change is not specified)
14. 2-MLCL(16:0/16:0/16:0/0:0) => CL(12:0/16:0/16:1(11Z)/22:1(11Z)); enzyme: transacylase Taz1p (CENPK1137D_1833)

## Proteins
Glycerol-3-phosphate O-acyltransferase 2 (GPT2, P36148); Glycerol-3-phosphate O-acyltransferase 1 (SCT1, P32784); acyl-CoA:lyso-phospholipid acyltransferase (ALE1, Q08548); Probable 1-acyl-sn-glycerol-3-phosphate acyltransferase (SLC1, P33333); Lipase 4 (TGL4, P36165); Lysophosphatidic acid:oleoyl-CoA acyltransferase 1 (LOA1, Q06508); Lipase 5 (TGL5, Q12043); CDP-diacylglycerol--glycerol-3-phosphate 3-phosphatidyltransferase (PGS1, P25578); Phosphatidate cytidylyltransferase, mitochondrial (TAM41, P53230); Phosphatidylglycerophosphatase GEP4, mitochondrial (GEP4, P38812); Protein UPS1, mitochondrial (UPS1, Q05776); Mitochondrial distribution and morphology protein 34 (MDM34, P53083); Phosphatidate cytidylyltransferase (CDS1, P38221); Mitochondrial distribution and morphology protein 35 (MDM35, O60200); Maintenance of mitochondrial morphology protein 1 (MMM1, P41800); Mitochondrial distribution and morphology protein 10 (MDM10, P18409); Mitochondrial distribution and morphology protein 12 (MDM12, Q92328); Cardiolipin synthase (CMP-forming) (CRD1, Q07560); lipase Cldp1 (CENPK1137D_3078, N1P9W4); transacylase Taz1p (CENPK1137D_1833, N1NWI7)

## Metabolites
(2E)-Hexadecenoyl-CoA; 1-MLCL(0:0/16:0/16:0/16:0); 1-palmitoylglycerol 3-phosphate; 2-MLCL(16:0/16:0/16:0/0:0); CDP-DG(12:0/16:0); CDP-DG(16:0/16:0); CL(12:0/16:0/16:1(11Z)/22:1(11Z)); Coenzyme A; Cytidine monophosphate; Cytidine triphosphate; Glycerol 3-phosphate; Glycerone phosphate; Hydrogen Ion; NADP; NADPH; PA(12:0/16:0); PG(16:0/16:0); PGP(16:0/16:0); Palmityl-CoA; Phosphate; Pyrophosphate; Water

## References
PMID 8196651, PMID 7961476, PMID 15210723, PMID 7476212, PMID 8789261, PMID 9169874, PMID 11544256, PMID 8196765, PMID 24374639, PMID 7608137, PMID 1332308, PMID 8972579, PMID 8203164

Pathway: Cardiolipin Biosynthesis CL(12:0/16:0/16:1(11Z)/22:1(11Z)) (SMP0006384, PW007182)